De Novo Triacylglycerol Biosynthesis TG(i-24:0/a-15:0/i-22:0) (SMP0042884, PW043788)

Organism: Homo sapiens
Category: Metabolic

Summary
A triglyceride (TG, triacylglycerol, TAG, or triacylglyceride) is an ester derived from glycerol and three fatty acids. Triglycerides are the main constituents of body fat in humans and other animals, as well as vegetable fat. They are also present in the blood to enable the bidirectional transference of adipose fat and blood glucose from the liver, and are a major component of human skin oils. (Wikipedia) De novo biosynthesis of triglycerides is also known as the phosphatidic acid pathway, and it is mainly associated with the liver and adipose tissue. All membrane-localized enzymes are coloured dark green in the image. First, dihydroxyacetone phosphate (or glycerone phosphate) from glycolysis is used by the cytosolic enzyme glycerol-3-phosphate dehydrogenase [NAD(+)] to synthesize sn-glycerol 3-phosphate. Second, the mitochondrial outer membrane enzyme glycerol-3-phosphate acyltransferase esterifies an acyl-group to the sn-1 position of sn-glycerol 3-phosphate to form 1-acyl-sn-glycerol 3-phosphate (lysophosphatidic acid or LPA). The next three steps are localized to the endoplasmic reticulum membrane. The enzyme 1-acyl-sn-glycerol-3-phosphate acyltransferase converts LPA into phosphatidic acid (1,2-diacyl-sn-glycerol 3-phosphate) by esterifying an acyl-group to the sn-2 position of the glycerol backbone. Next, magnesium-dependent phosphatidate phosphatase catalyzes the conversion of phosphatidic acid into diacylglycerol. Last, the enzyme diacylglycerol O-acyltransferase synthesizes triacylglycerol from diacylglycerol and a fatty acyl-CoA.

Proteins
Glycerol-3-phosphate acyltransferase 1, mitochondrial (GPAM, Q9HCL2); Glycerol-3-phosphate dehydrogenase [NAD(+)], cytoplasmic (GPD1, P21695); 1-acyl-sn-glycerol-3-phosphate acyltransferase alpha (AGPAT1, Q99943); Diacylglycerol O-acyltransferase 1 (DGAT1, O75907); Phosphatidate phosphatase LPIN1 (LPIN1, Q14693)

Metabolites
Anteisopentadecanoyl-CoA; Coenzyme A; DG(i-24:0/a-15:0/0:0); Dihydroxyacetone phosphate; Glycerol 3-phosphate; Hydrogen Ion; Isodocosanoyl-CoA; Isotetracosanoyl-CoA; LPA(i-24:0/0:0); NAD; NADH; PA(i-24:0/a-15:0); Phosphate; TG(i-24:0/a-15:0/i-22:0); Water

Reactions and transport
1. NADH + Dihydroxyacetone phosphate + Hydrogen Ion => NAD + Glycerol 3-phosphate; catalysed by Glycerol-3-phosphate dehydrogenase [NAD(+)], cytoplasmic (GPD1)
2. Isotetracosanoyl-CoA + Glycerol 3-phosphate => Coenzyme A + LPA(i-24:0/0:0); catalysed by Glycerol-3-phosphate acyltransferase 1, mitochondrial (GPAM)
3. Anteisopentadecanoyl-CoA + LPA(i-24:0/0:0) => Coenzyme A + PA(i-24:0/a-15:0); catalysed by 1-acyl-sn-glycerol-3-phosphate acyltransferase alpha (AGPAT1)
4. PA(i-24:0/a-15:0) + Water => DG(i-24:0/a-15:0/0:0) + Phosphate; catalysed by Phosphatidate phosphatase LPIN1 (LPIN1)
5. DG(i-24:0/a-15:0/0:0) + Isodocosanoyl-CoA => Coenzyme A + TG(i-24:0/a-15:0/i-22:0); catalysed by Diacylglycerol O-acyltransferase 1 (DGAT1)

Linked pathways
Glycolysis via Dihydroxyacetone phosphate

References
PMID 18238778, PMID 21873652, PMID 16214399, PMID 8944226, PMID 24549054, PMID 7772607, PMID 14702039, PMID 17974005